Pathway: Peroxisome - Mycobacterium tuberculosis variant bovis BCG Korea 1168P
KEGG pathway mbk04146
Organism: Mycobacterium tuberculosis variant bovis BCG Korea 1168P (Prokaryotes > Bacteria > Actinomycetota > Mycobacterium)
Projected from a reference pathway through KEGG orthologs, so not all of it need apply to this organism.
Only part of this genome's gene assignments is listed here.
Class: Cellular Processes > Transport and catabolism

Genes
  K60_000730: isocitrate dehydrogenase [K00031; EC 1.1.1.42]
  K60_034740: isocitrate dehydrogenase [K00031; EC 1.1.1.42]
  K60_019970: D-amino acid oxidase aao [K00273; EC 1.4.3.3]
  K60_023360: alkyl-dihydroxyacetonephosphate synthase [K00803; EC 2.5.1.26]
  K60_032240: alkyldihydroxyacetonephosphate synthase AgpS [K00803; EC 2.5.1.26]
  K60_009130: fatty-acid-CoA racemase [K01796; EC 5.1.99.4]
  K60_012300: fatty acid-CoA racemase [K01796; EC 5.1.99.4]
  K60_022680: long-chain fatty-acid-CoA ligase [K01897; EC 6.2.1.3]
  K60_033250: NADH pyrophosphatase [K03426; EC 3.6.1.22]
  K60_039940: superoxide dismutase [K04564; EC 1.15.1.1]
  K60_004560: periplasmic superoxide dismutase [K04565; EC 1.15.1.1]
